Pathway: Nitrogen cycle - Bibersteinia trehalosi USDA-ARS-USMARC-192
KEGG pathway bto01310
Organism: Bibersteinia trehalosi USDA-ARS-USMARC-192 (Prokaryotes > Bacteria > other Gammaproteobacteria > Bibersteinia)
Derived from the reference map by orthology, which does not show that the pathway is active here.
Class: Pathway map

Dissimilatory nitrate reduction, nitrate => ammonia (module M00530, partly present)
(1) Nitrate => Nitrite. Nitrite + Acceptor + H2O <=> Nitrate + Reduced acceptor (R00798, EC 1.7.99.-). Catalysed by nitrate reductase (cytochrome): WQG_16970; nitrate reductase (cytochrome), electron transfer subunit: WQG_16940. Alternatively: 2 Ferrocytochrome + Nitrate <=> 2 Ferricytochrome + Nitrite + H2O (R03071, EC 1.9.6.1). Catalysed by nitrate reductase (cytochrome): WQG_16970.
(2) Nitrite => Ammonia. Ammonia + 2 H2O + 6 Ferricytochrome c <=> Nitrite + 6 Ferrocytochrome c + 6 H+ (R05712, EC 1.7.2.2). Catalysed by nitrite reductase (cytochrome c-552): WQG_4740.
